Path2Models BMID000000141253: Histidine metabolism
Organism: Sodalis glossinidius (strain morsitans)
10 reactions and 8 genes.
The model assigns no subsystems; reactions are grouped by the KEGG pathway of their KEGG reaction, so a group may be only a fragment of its pathway. Arrows are two-way because the pipeline did not curate directions.

reaction | equation | compartment | EC | gene rule | PMID
1-(5-phospho-D-ribosyl)-ATP:diphosphate phospho-alpha-D-ribosyl-transferase | ATP + 5-phosphoribosyl diphosphate <=> diphosphate(3-) + 1-(5-phospho-D-ribosyl)-ATP | intracellular | 2.4.2.17 | SG1130 | -
Phosphoribosyl-ATP pyrophosphohydrolase | H(+) + diphosphate(3-) + 1-(5-phosphoribosyl)-5'-AMP <=> 1-(5-phospho-D-ribosyl)-ATP + H2O | intracellular | 3.6.1.31 | SG1123 | -
5-Amino-2-oxopentanoate:2-oxoglutarate aminotransferase | 3-(imidazol-4-yl)-2-oxopropyl phosphate(2-) + L-glutamate <=> L-histidinol phosphate(1-) + 2-oxoglutarate | intracellular | 2.6.1.9 | SG1128 | -
L-Histidinol-phosphate phosphohydrolase | L-histidinol(1+) + phosphate <=> L-histidinol phosphate(1-) + H2O | intracellular | 3.1.3.15 | SG1127 | -
D-erythro-1-(Imidazol-4-yl)glycerol 3-phosphate hydro-lyase | 3-(imidazol-4-yl)-2-oxopropyl phosphate(2-) + H2O <=> D-erythro-1-(imidazol-4-yl)glycerol 3-phosphate(2-) | intracellular | 4.2.1.19 | SG1127 | -
R04558 | H(+) + D-erythro-1-(imidazol-4-yl)glycerol 3-phosphate(2-) + 5-amino-1-(5-phospho-D-ribosyl)imidazole-4-carboxamide(2-) + L-glutamate <=> 5-[(5-phospho-1-deoxy-D-ribulos-1-ylimino)methylamino]-1-(5-phospho-D-ribosyl)imidazole-4-carboxamide + L-glutamine zwitterion | intracellular | 2.4.2.-, 4.1.3.- | SG1124 or SG1126 | -
N-(5'-Phospho-D-ribosylformimino)-5-amino-1- (5''-phospho-D-ribosyl)-4-imidazolecarboxamide ketol-isomerase | 1-(5-phospho-D-ribosyl)-5-[(5-phospho-D-ribosylamino)methylideneamino]imidazole-4-carboxamide(4-) <=> 5-[(5-phospho-1-deoxy-D-ribulos-1-ylimino)methylamino]-1-(5-phospho-D-ribosyl)imidazole-4-carboxamide | intracellular | 5.3.1.16 | SG1125 | -
1-(5-phospho-D-ribosyl)-AMP 1,6-hydrolase | 1-(5-phospho-D-ribosyl)-5-[(5-phospho-D-ribosylamino)methylideneamino]imidazole-4-carboxamide(4-) <=> 1-(5-phosphoribosyl)-5'-AMP + H2O | intracellular | 3.5.4.19 | SG1123 | -
L-histidinal:NAD+ oxidoreductase | H2O + L-histidinal + NAD(+) <=> 2 H(+) + NADH(2-) + L-histidine zwitterion | intracellular | 1.1.1.23 | SG1129 | -
L-Histidinol:NAD+ oxidoreductase | H(+) + NADH(2-) + L-histidinal <=> L-histidinol(1+) + NAD(+) | intracellular | 1.1.1.23 | SG1129 | -